A KEGG organism pathway
Organism: Xanthomonas citri pv. citri NT17 (Prokaryotes > Bacteria > other Gammaproteobacteria > Xanthomonas)
Projected from a reference pathway through KEGG orthologs, so not all of it need apply to this organism.

Reaction sequence 1 (genes listed for only part of it):
1. L-Methionine => S-Adenosyl-L-methionine. Orthophosphate + Diphosphate + S-Adenosyl-L-methionine <=> ATP + L-Methionine + H2O (R00177, EC 2.5.1.6). Catalysed by S-adenosylmethionine synthetase: J169_00935.
2. S-Adenosyl-L-methionine => S-Adenosylmethioninamine. S-Adenosyl-L-methionine + H+ <=> S-Adenosylmethioninamine + CO2 (R00178, EC 4.1.1.50). Catalysed by S-adenosylmethionine decarboxylase: J169_00603.
3. S-Adenosylmethioninamine => 5'-Methylthioadenosine. S-Adenosylmethioninamine + Putrescine <=> 5'-Methylthioadenosine + Spermidine (R01920, EC 2.5.1.16). Catalysed by spermidine synthase: J169_04100.
4. 5'-Methylthioadenosine => 5-Methylthio-D-ribose. Reaction R01401. No gene is listed for this step.
5. 5-Methylthio-D-ribose => S-Methyl-5-thio-D-ribose 1-phosphate. Reaction R04143. No gene is listed for this step.
* Alternative to steps 4-5: 5'-Methylthioadenosine => S-Methyl-5-thio-D-ribose 1-phosphate. 5'-Methylthioadenosine + Orthophosphate <=> Adenine + S-Methyl-5-thio-D-ribose 1-phosphate (R01402, EC 2.4.2.28). Catalysed by purine-nucleoside/S-methyl-5'-thioadenosine phosphorylase / adenosine deaminase: J169_03399.
6. S-Methyl-5-thio-D-ribose 1-phosphate <=> S-Methyl-5-thio-D-ribulose 1-phosphate (R04420, EC 5.3.1.23). Catalysed by methylthioribose-1-phosphate isomerase: J169_01781.
7. S-Methyl-5-thio-D-ribulose 1-phosphate => 2,3-Diketo-5-methylthiopentyl-1-phosphate. S-Methyl-5-thio-D-ribulose 1-phosphate <=> 2,3-Diketo-5-methylthiopentyl-1-phosphate + H2O (R07392, EC 4.2.1.109). Catalysed by methylthioribulose-1-phosphate dehydratase: J169_01993.
8. 2,3-Diketo-5-methylthiopentyl-1-phosphate => 2-Hydroxy-3-keto-5-methylthiopentenyl-1-phosphate. Reaction R07393. No gene is listed for this step.
9. 2-Hydroxy-3-keto-5-methylthiopentenyl-1-phosphate => 1,2-Dihydroxy-5-(methylthio)pent-1-en-3-one. Reaction R07394. No gene is listed for this step.
* Alternative to steps 8-9: 2,3-Diketo-5-methylthiopentyl-1-phosphate => 1,2-Dihydroxy-5-(methylthio)pent-1-en-3-one. 2,3-Diketo-5-methylthiopentyl-1-phosphate + H2O <=> 1,2-Dihydroxy-5-(methylthio)pent-1-en-3-one + Orthophosphate (R07395, EC 3.1.3.77). Catalysed by enolase-phosphatase E1: J169_01991.
10. 1,2-Dihydroxy-5-(methylthio)pent-1-en-3-one => 4-Methylthio-2-oxobutanoic acid. 1,2-Dihydroxy-5-(methylthio)pent-1-en-3-one + Oxygen <=> 4-Methylthio-2-oxobutanoic acid + Formate (R07364, EC 1.13.11.54). Catalysed by 1,2-dihydroxy-3-keto-5-methylthiopentene dioxygenase: J169_01992.
11. 4-Methylthio-2-oxobutanoic acid => L-Methionine. 4-Methylthio-2-oxobutanoic acid + L-Glutamate <=> L-Methionine + 2-Oxoglutarate (R07396, EC 2.6.1.57). Catalysed by aromatic-amino-acid transaminase: J169_00235.

Reaction sequence 2:
1. L-Methionine => S-Adenosyl-L-methionine. Reaction R00177 (J169_00935), as in step 1 of reaction sequence 1.
2. S-Adenosyl-L-methionine => S-Adenosyl-L-homocysteine. S-Adenosyl-L-methionine + DNA cytosine <=> S-Adenosyl-L-homocysteine + 5-Methylcytosine in DNA (R04858, EC 2.1.1.37). Catalysed by DNA (cytosine-5)-methyltransferase 1: J169_02373.
3. S-Adenosyl-L-homocysteine => L-Homocysteine. S-Adenosyl-L-homocysteine + H2O <=> Adenosine + L-Homocysteine (R00192, EC 3.13.2.1). Catalysed by adenosylhomocysteinase: J169_00926.
4. L-Serine + L-Homocysteine => L-Cystathionine. L-Serine + L-Homocysteine <=> L-Cystathionine + H2O (R01290, EC 4.2.1.22). Catalysed by cystathionine beta-synthase: J169_03786.

Reaction sequence 3 (genes listed for only part of it):
1. L-Aspartate => 4-Phospho-L-aspartate. ATP + L-Aspartate <=> ADP + 4-Phospho-L-aspartate (R00480, EC 2.7.2.4). Catalysed by bifunctional aspartokinase / homoserine dehydrogenase 1: J169_01973; bifunctional diaminopimelate decarboxylase / aspartate kinase: J169_03094.
2. 4-Phospho-L-aspartate => L-Aspartate 4-semialdehyde. L-Aspartate 4-semialdehyde + Orthophosphate + NADP+ <=> 4-Phospho-L-aspartate + NADPH + H+ (R02291, EC 1.2.1.11). Catalysed by aspartate-semialdehyde dehydrogenase: J169_02903.
3. L-Aspartate 4-semialdehyde <=> L-Homoserine. L-Homoserine + NAD+ <=> L-Aspartate 4-semialdehyde + NADH + H+ (R01773, EC 1.1.1.3). Catalysed by homoserine dehydrogenase: J169_03222; bifunctional aspartokinase / homoserine dehydrogenase 1: J169_01973. Alternatively: L-Homoserine + NADP+ <=> L-Aspartate 4-semialdehyde + NADPH + H+ (R01775, EC 1.1.1.3). Catalysed by homoserine dehydrogenase: J169_03222; bifunctional aspartokinase / homoserine dehydrogenase 1: J169_01973.
4. L-Homoserine <=> O-Succinyl-L-homoserine. Succinyl-CoA + L-Homoserine <=> CoA + O-Succinyl-L-homoserine (R01777, EC 2.3.1.46). Catalysed by homoserine O-acetyltransferase/O-succinyltransferase: J169_02502, J169_03224.
5. O-Succinyl-L-homoserine => L-Cystathionine. O-Succinyl-L-homoserine + L-Cysteine <=> L-Cystathionine + Succinate (R03260, EC 2.5.1.48). Catalysed by cystathionine gamma-synthase: J169_03223.
6. From the product of step 3: L-Homoserine => O-Phospho-L-homoserine. ATP + L-Homoserine <=> ADP + O-Phospho-L-homoserine (R01771, EC 2.7.1.39). Catalysed by homoserine kinase: J169_01974.
7. O-Phospho-L-homoserine => L-Cystathionine. Reaction R13363. No gene is listed for this step.
8. L-Cystathionine => L-Homocysteine. Reaction R01286. No gene is listed for this step.
9. L-Homocysteine => L-Methionine. 5-Methyltetrahydrofolate + L-Homocysteine <=> Tetrahydrofolate + L-Methionine (R00946, EC 2.1.1.13). Catalysed by 5-methyltetrahydrofolate--homocysteine methyltransferase: J169_01709, J169_01710. Alternatively: 5-Methyltetrahydropteroyltri-L-glutamate + L-Homocysteine <=> Tetrahydropteroyltri-L-glutamate + L-Methionine (R04405, EC 2.1.1.14). Catalysed by 5-methyltetrahydropteroyltriglutamate--homocysteine methyltransferase: J169_00451.

Further reactions:
* L-Cystathionine <=> L-Cysteine. L-Cystathionine + H2O <=> L-Cysteine + Ammonia + 2-Oxobutanoate (R01001, EC 4.4.1.1). Catalysed by cystathionine gamma-lyase: J169_03785.
* O-Acetyl-L-serine + Hydrogen sulfide => L-Cysteine. O-Acetyl-L-serine + Hydrogen sulfide <=> L-Cysteine + Acetate (R00897, EC 2.5.1.47). Catalysed by cysteine synthase: J169_03810, J169_03523.
* 5'-Methylthioadenosine => 5'-S-Methyl-5'-thioinosine. 5'-Methylthioadenosine + H2O <=> 5'-S-Methyl-5'-thioinosine + Ammonia (R09660, EC 3.5.4.31). Catalysed by 5-methylthioadenosine/S-adenosylhomocysteine deaminase: J169_02547.
* 5'-S-Methyl-5'-thioinosine => S-Methyl-5-thio-D-ribose 1-phosphate. 5'-S-Methyl-5'-thioinosine + Orthophosphate <=> Hypoxanthine + S-Methyl-5-thio-D-ribose 1-phosphate (R09668, EC 2.4.2.44). Catalysed by 5'-methylthioinosine phosphorylase: J169_01476.
* 1,2-Dihydroxy-5-(methylthio)pent-1-en-3-one => 3-(Methylthio)propanoate. 1,2-Dihydroxy-5-(methylthio)pent-1-en-3-one + Oxygen <=> 3-(Methylthio)propanoate + Formate + CO (R07363, EC 1.13.11.53). Catalysed by 1,2-dihydroxy-3-keto-5-methylthiopentene dioxygenase: J169_01992.
* L-Homocysteine => L-Methionine. S-Methyl-L-methionine + L-Homocysteine <=> 2 L-Methionine (R11063, EC 2.1.1.10). Catalysed by homocysteine S-methyltransferase: J169_01534.
* S-Inosyl-L-homocysteine => S-Adenosyl-L-homocysteine. S-Adenosyl-L-homocysteine + H2O <=> S-Inosyl-L-homocysteine + Ammonia (R00193, EC 3.5.4.28). Catalysed by 5-methylthioadenosine/S-adenosylhomocysteine deaminase: J169_02547.
* L-Homoserine => O-Acetyl-L-homoserine. Acetyl-CoA + L-Homoserine <=> CoA + O-Acetyl-L-homoserine (R01776, EC 2.3.1.31). Catalysed by homoserine O-acetyltransferase/O-succinyltransferase: J169_02502, J169_03224.
* O-Acetyl-L-homoserine => L-Homocysteine. O-Acetyl-L-homoserine + Thiosulfate + Thioredoxin + H+ <=> L-Homocysteine + Sulfite + Thioredoxin disulfide + Acetate (R02026). Catalysed by cystathionine gamma-synthase: J169_03223.
* O-Acetyl-L-homoserine => L-Cystathionine. O-Acetyl-L-homoserine + L-Cysteine <=> L-Cystathionine + Acetate (R03217, EC 2.5.1.48). Catalysed by cystathionine gamma-synthase: J169_03223.
* O-Succinyl-L-homoserine => 2-Oxobutanoate. O-Succinyl-L-homoserine + H2O <=> 2-Oxobutanoate + Succinate + Ammonia (R00999, EC 2.5.1.48). Catalysed by cystathionine gamma-synthase: J169_03223.
* 2-Oxobutanoate <=> (S)-2-Aminobutanoate. (S)-2-Aminobutanoate + 2-Oxoglutarate <=> 2-Oxobutanoate + L-Glutamate (R10991, EC 2.6.1.42). Catalysed by branched-chain amino acid aminotransferase: J169_01049.
* (S)-2-Aminobutanoate => gamma-L-Glutamyl-L-2-aminobutyrate. ATP + L-Glutamate + (S)-2-Aminobutanoate <=> ADP + Orthophosphate + gamma-L-Glutamyl-L-2-aminobutyrate (R10993, EC 6.3.2.2). Catalysed by glutamate---cysteine ligase: J169_00847.
* gamma-L-Glutamyl-L-2-aminobutyrate => Ophthalmate. ATP + gamma-L-Glutamyl-L-2-aminobutyrate + Glycine <=> ADP + Orthophosphate + Ophthalmate (R10994, EC 6.3.2.3). Catalysed by glutathione synthase: J169_03284.
* O-Succinyl-L-homoserine => L-Homocysteine. O-Succinyl-L-homoserine + Hydrogen sulfide <=> L-Homocysteine + Succinate (R01288, EC 2.5.1.48). Catalysed by cystathionine gamma-synthase: J169_03223.
* L-Cysteine <=> Pyruvate. L-Cysteine + H2O <=> Hydrogen sulfide + Pyruvate + Ammonia (R00782, EC 4.4.1.1). Catalysed by cystathionine gamma-lyase: J169_03785.
* Mercaptopyruvate => Pyruvate. Mercaptopyruvate + Thioredoxin <=> Hydrogen sulfide + Pyruvate + Thioredoxin disulfide (R03105, EC 2.8.1.2). Catalysed by thiosulfate/3-mercaptopyruvate sulfurtransferase: J169_01736.
* L-Cysteine <=> D-Cysteine (R00903, EC 5.1.1.10). Catalysed by amino-acid racemase: J169_01955.
* L-Cystine => Thiocysteine. L-Cystine + H2O <=> Pyruvate + Ammonia + Thiocysteine (R02408, EC 4.4.1.1). Catalysed by cystathionine gamma-lyase: J169_03785.
* L-Serine => Dehydroalanine. L-Serine <=> Dehydroalanine + H2O (R00590, EC 4.3.1.17). Catalysed by L-serine dehydratase: J169_03220.
* O-Phospho-L-serine <=> 3-Phosphonooxypyruvate. O-Phospho-L-serine + 2-Oxoglutarate <=> 3-Phosphonooxypyruvate + L-Glutamate (R04173, EC 2.6.1.52). Catalysed by phosphoserine aminotransferase: J169_01798.
* 3-Phosphonooxypyruvate <=> 3-Phospho-D-glycerate. 3-Phospho-D-glycerate + NAD+ <=> 3-Phosphonooxypyruvate + NADH + H+ (R01513, EC 1.1.1.95). Catalysed by D-3-phosphoglycerate dehydrogenase / 2-oxoglutarate reductase: J169_01997, J169_00131.
* O-Phospho-L-serine => L-Cysteine. O-Phospho-L-serine + Hydrogen sulfide <=> L-Cysteine + Orthophosphate (R07274, EC 2.5.1.47). Catalysed by cysteine synthase: J169_03810, J169_03523.
* L-Methionine S-oxide => L-Methionine. L-Methionine + Thioredoxin disulfide + H2O <=> L-Methionine S-oxide + Thioredoxin (R02025, EC 1.8.4.14). Catalysed by L-methionine (R)-S-oxide reductase: J169_03800.
* (2R)-3-Sulfolactate <=> 3-Sulfopyruvate. (2R)-3-Sulfolactate + NAD+ <=> 3-Sulfopyruvate + NADH + H+ (R07136, EC 1.1.1.37). Catalysed by malate dehydrogenase: J169_01129.

Compounds on the reference map, across all species:
S-Adenosyl-L-methionine; S-Adenosyl-L-homocysteine; Pyruvate; L-Alanine; L-Aspartate; Glutathione; Sulfate; L-Serine; L-Methionine; Sulfite; L-Cysteine; 2-Oxobutanoate; L-Homocysteine; 5'-Methylthioadenosine; 3-Phospho-D-glycerate; L-Homoserine; Hydrogen sulfide; Methanethiol; L-Aspartate 4-semialdehyde; L-Cystine; L-Cysteate; 3-Sulfino-L-alanine; D-Cysteine; Mercaptopyruvate; O-Acetyl-L-serine; O-Phospho-L-serine; O-Acetyl-L-homoserine; O-Phospho-L-homoserine; O-Succinyl-L-homoserine; S-Adenosylmethioninamine; 4-Methylthio-2-oxobutanoic acid; 1-Aminocyclopropane-1-carboxylate; L-Homocystine; Thiocysteine; Dehydroalanine; L-Cystathionine; (S)-2-Aminobutanoate; L-Methionine S-oxide; 4-Phospho-L-aspartate; 5-Methylthio-D-ribose; N-Formylmethionine; 3-Phosphonooxypyruvate; S-Inosyl-L-homocysteine; S-Ribosyl-L-homocysteine; S-Methyl-5-thio-D-ribose 1-phosphate; S-Methyl-5-thio-D-ribulose 1-phosphate; Nicotianamine; Aminoacyl-L-methionine; S-Glutathionyl-L-cysteine; 3-Sulfinylpyruvate; 3-Sulfopyruvate; 3-Mercaptolactate; S-Sulfo-L-cysteine; Ethylene; 3-(Methylthio)propanoate; Sulfur dioxide; 1-Deoxy-D-xylulose 5-phosphate; HSO3-; (S)-3-Sulfolactate; (2R)-3-Sulfolactate; 1,2-Dihydroxy-5-(methylthio)pent-1-en-3-one; 2,3-Diketo-5-methylthiopentyl-1-phosphate; 2-Hydroxy-3-keto-5-methylthiopentenyl-1-phosphate; N-Acyl-L-homoserine lactone; 5'-S-Methyl-5'-thioinosine; gamma-L-Glutamyl-L-2-aminobutyrate; Ophthalmate; S-Methyl-1-thio-D-xylulose 5-phosphate

The pathway described above: Cysteine and methionine metabolism - Xanthomonas citri pv. citri NT17
KEGG pathway xcn00270
Class: Metabolism > Amino acid metabolism

Cysteine and methionine are sulfur-containing amino acids. Cysteine is synthesized from serine through different pathways in different organism groups. In bacteria and plants, cysteine is converted from serine (via acetylserine) by transfer of hydrogen sulfide. In animals, methionine-derived homocysteine is used as sulfur source and its condensation product with serine (cystathionine) is converted to cysteine. Cysteine is metabolized to pyruvate in multiple routes. Methionine is an essential amino acid, which animals cannot synthesize. In bacteria and plants, methionine is synthesized from aspartate. S-Adenosylmethionine (SAM), synthesized from methionine and ATP, is a methyl group donor in many important transfer reactions including DNA methylation for regulation of gene expression. SAM may also be used to regenerate methionine in the methionine salvage pathway.

Modules complete in this genome:
* Methionine degradation (M00035)
* Methionine salvage pathway (M00034)
* Cysteine biosynthesis, homocysteine + serine => cysteine (M00338)

Related pathways:
* Glycolysis / Gluconeogenesis; Alanine, aspartate and glutamate metabolism; Glycine, serine and threonine metabolism; Valine, leucine and isoleucine biosynthesis; Taurine and hypotaurine metabolism; Glutathione metabolism; Pyruvate metabolism; Propanoate metabolism; Pantothenate and CoA biosynthesis; Terpenoid backbone biosynthesis; Sulfur metabolism
